Arginine and proline metabolism in Pseudoflavonifractor capillosus
Subsystem of 106588.0 (lanl/friendlyNets), a genome-scale metabolic model of Pseudoflavonifractor capillosus. It holds 17 reactions and 21 genes.
The model file names no subsystems; reactions are grouped by the subsystem or pathway that their identifiers have in BiGG, VMH, KEGG or MetaCyc, so a group may be only a fragment of its pathway.

reaction | equation | compartment | EC | gene rule | PMID
rxn02281_c0: N-Methylimidazolidine-2,4-dione amidohydrolase (ATP-hydrolysing) | N-Methylhydantoin + 2 H2O + ATP → N-Carbamoylsarcosine + ADP + Phosphate + 2 H+ | cytosol | 3.5.2.14 | MBM6681634.1 or MBM6681635.1 | -
rxn01637_c0: N2-Acetyl-L-ornithine:2-oxoglutarate aminotransferase | 2-Oxoglutarate + N-Acetylornithine ⇌ 2-Acetamido-5-oxopentanoate + L-Glutamate | cytosol | 2.6.1.11 | MBM6679938.1 or MBM6679432.1 | -
rxn00179_c0: ATP:L-glutamate 5-phosphotransferase | L-Glutamate + ATP → L-Glutamyl 5-phosphate + ADP | cytosol | 2.7.2.11 | MBM6680885.1 | -
rxn02373_c0: L-glutamate-5-semialdehyde:NADP+ 5-oxidoreductase (phosphorylating) | NADPH + H+ + L-Glutamyl 5-phosphate → L-Glutamate5-semialdehyde + NADP + Phosphate | cytosol | 1.2.1.41 | MBM6680887.1 | -
rxn02374_c0: L-glutamate 5-semialdehyde dehydratase (spontaneous) | L-Glutamate5-semialdehyde → H2O + H+ + 1-Pyrroline-5-carboxylate | cytosol | - | - | -
rxn00931_c0: L-Proline:NADP+ 5-oxidoreductase | NADP + L-Proline ⇌ 1-Pyrroline-5-carboxylate + NADPH + 2 H+ | cytosol | 1.5.1.2 | MBM6680884.1 | -
rxn00929_c0: L-Proline:NAD+ 5-oxidoreductase | NAD + L-Proline ⇌ NADH + 2 H+ + 1-Pyrroline-5-carboxylate | cytosol | 1.5.1.2 | MBM6680884.1 | -
rxn00192_c0: Acetyl-CoA:L-glutamate N-acetyltransferase | Acetyl-CoA + L-Glutamate → N-Acetyl-L-glutamate + CoA + H+ | cytosol | 2.3.1.1 | MBM6679430.1 or MBM6679687.1 or MBM6681182.1 | -
rxn01636_c0: N2-Acetyl-L-ornithine:L-glutamate N-acetyltransferase | N-Acetylornithine + L-Glutamate ⇌ Ornithine + N-Acetyl-L-glutamate | cytosol | 2.3.1.35 | MBM6679430.1 | -
rxn01019_c0: Carbamoyl-phosphate:L-ornithine carbamoyltransferase | Ornithine + Carbamoylphosphate → Phosphate + H+ + Citrulline | cytosol | 2.1.3.3 | MBM6681404.1 | -
rxn01917_c0: ATP:N-acetyl-L-glutamate 5-phosphotransferase | ATP + N-Acetyl-L-glutamate ⇌ n-acetylglutamyl-phosphate + ADP | cytosol | 2.7.2.8 | MBM6681405.1 or MBM6679431.1 | -
rxn02465_c0: N-acetyl-L-glutamate-5-semialdehyde:NADP+ 5-oxidoreductase (phosphrylating) | NADPH + H+ + n-acetylglutamyl-phosphate → NADP + Phosphate + 2-Acetamido-5-oxopentanoate | cytosol | 1.2.1.38 | MBM6679429.1 or MBM6681406.1 | -
rxn02275_c0: 4-Guanidinobutanamide amidohydrolase | 4-Guanidinobutanamide + H2O → 4-Guanidinobutanoate + NH3 | cytosol | 3.5.1.4 | MBM6681566.1 or MBM6681291.1 | -
rxn00405_c0: L-arginine carboxy-lyase (agmatine-forming) | L-Arginine + H+ → Agmatine + CO2 | cytosol | 4.1.1.19 | MBM6680803.1 | -
rxn01459_c0: 4-Aminobutyraldehyde:NAD+ oxidoreductase | 4-Aminobutanal + H2O + NADP → GABA + NADPH + 2 H+ | cytosol | 1.2.1.3 | MBM6681945.1 | -
rxn01851_c0: 4-aminobutanal:NAD+ 1-oxidoreductase | H2O + NAD + 4-Aminobutanal → NADH + 2 H+ + GABA | cytosol | 1.2.1.-, 1.2.1.19, 1.2.1.3 | MBM6681945.1 | -
rxn00002_c0: Urea-1-carboxylate amidohydrolase | Allophanate + H2O + 3 H+ → 2 CO2 + 2 NH3 | cytosol | 3.5.1.54 | MBM6680968.1 and MBM6680969.1 | -